Reactions with no subsystem in an organism or community that the file does not name (part 2 of 3)
Subsystem of allOutput (diCenzo-GC/S_meliloti_pSymA_swapping), a genome-scale metabolic model of an organism or community that the file does not name. It holds 453 reactions and 366 genes.

- ATP + 1,2-Diisotetradecanoyl-sn-glycerol <-> ADP + 1,2-diisotetradecanoyl-sn-glycerol 3-phosphate in the cytosol. isotetradecanoyl-Diacylglycerol kinase (EC 2.7.1.107), encoded by smc04213.
- CTP + 1,2-diisotetradecanoyl-sn-glycerol 3-phosphate <-> PPi + CDP-1,2-diisotetradecanoylglycerol in the cytosol. isotetradecanoyl-phosphatidate cytidylyltransferase (EC 2.7.7.41), encoded by smc02157 or smc02096.
- L-Serine + CDP-1,2-diisotetradecanoylglycerol -> H+ + CMP + Diisotetradecanoylphosphatidylserine in the cytosol. isotetradecanoyl-CDPdiacylglycerol-serine O-phosphatidyltransferase (EC 2.7.8.8), encoded by smc00552.
- 2 H+ + Diisotetradecanoylphosphatidylserine <-> CO2 + Diisotetradecanoylphosphatidylethanolamine in the cytosol. isotetradecanoyl-phosphatidylserine decarboxylase (EC 4.1.1.65), encoded by smc00551.
- Glycerol-3-phosphate + Hexadecenoyl-ACP -> 1-hexadec-9-enoyl-sn-glycerol 3-phosphate + ACP in the cytosol. glycerol-3-phosphate acyltransferase (C16:1) (EC 2.3.1.15), encoded by smc01362 and smc01784.
- 1-hexadec-9-enoyl-sn-glycerol 3-phosphate + Hexadecenoyl-ACP -> ACP + 1,2-dihexadec-9-enoyl-sn-glycerol 3-phosphate in the cytosol. 1-hexadec-7-enoyl-sn-glycerol 3-phosphate O-acyltransferase (n-C16:1) (EC 2.3.1.51), encoded by smc02158 or smc01116.
- ATP + 1,2-Diacyl-sn-glycerol dihexadec-9-enoyl <-> ADP + 1,2-dihexadec-9-enoyl-sn-glycerol 3-phosphate in the cytosol. diacylglycerol kinase (n-C16:1) (EC 2.7.1.107), encoded by smc04213.
- CTP + 1,2-dihexadec-9-enoyl-sn-glycerol 3-phosphate <-> PPi + CDP-1,2-dihexadec-9-enoylglycerol in the cytosol. CDP-diacylglycerol synthetase (n-C16:1) (EC 2.7.7.41), encoded by smc02157 or smc02096.
- L-Serine + CDP-1,2-dihexadec-9-enoylglycerol -> H+ + CMP + phosphatidylserine dihexadec-9-enoyl in the cytosol. Phosphatidylserine syntase (n-C16:1) (EC 2.7.8.8), encoded by smc00552.
- 2 H+ + phosphatidylserine dihexadec-9-enoyl <-> CO2 + phosphatidylethanolamine dihexadec-9enoyl in the cytosol. Phosphatidylserine decarboxylase (n-C16:1) (EC 4.1.1.65), encoded by smc00551.
- H2O + 1-Acyl-sn-glycero-3-phosphoethanolamine hexadecanoyl <-> H+ + Glycerophosphoethanolamine + Palmitate in the cytosol. Lysophospholipase L1 (2-acylglycerophosphoethanolamine, n-C16:0) (periplasm) (EC 3.1.1.5), encoded by smc04041 or smc02818.
- H2O + 2-Acyl-sn-glycero-3-phosphoethanolamine (n-C16:0) <-> H+ + Glycerophosphoethanolamine + Palmitate in the cytosol. Lysophospholipase L2 (2-acylglycerophosphoethanolamine, n-C16:0) (EC 3.1.1.5), encoded by smc04041 or smc02818.
- H2O + 2-Acyl-sn-glycero-3-phosphoglycerol hexadecanoyl <-> H+ + Glycerophosphoglycerol + Palmitate in the cytosol. Lysophospholipase L2 (2-acylglycerophosphoglycerol, n-C16:0) (EC 3.1.1.5), encoded by smc04041 or smc02818.
- H2O + 1-Acyl-sn-glycero-3-phosphoglycerol hexadecanoyl <-> H+ + Glycerophosphoglycerol + Palmitate in the cytosol. Lysophospholipase L1 (2-acylglycerophosphoglycerol, n-C16:0) (periplasm) (EC 3.1.1.5), encoded by smc04041 or smc02818.
- H2O + 1-Acyl-sn-glycero-3-phosphoglycerol octadecanoyl <-> H+ + Glycerophosphoglycerol + ocdca in the cytosol. Lysophospholipase L1 (2-acylglycerophosphoglycerol, n-C18:0) (periplasm) (EC 3.1.1.5), encoded by smc04041 or smc02818.
- H2O + 2-Acyl-sn-glycero-3-phosphoglycerol octadecanoyl <-> H+ + Glycerophosphoglycerol + ocdca in the cytosol. Lysophospholipase L2 (2-acylglycerophosphoglycerol, n-C18:0) (EC 3.1.1.5), encoded by smc04041 or smc02818.
- H2O + 2-Acyl-sn-glycero-3-phosphoethanolamine (n-C18:0) <-> H+ + Glycerophosphoethanolamine + ocdca in the cytosol. Lysophospholipase L2 (2-acylglycerophosphoethanolamine, n-C18:0) (EC 3.1.1.5), encoded by smc04041 or smc02818.
- H2O + 1-Acyl-sn-glycero-3-phosphoethanolamine hexadec-9-enoyl <-> H+ + hexadecenoate + Glycerophosphoethanolamine in the cytosol. Lysophospholipase L1 (2-acylglycerophosphoethanolamine, n-C16:1) (periplasm) (EC 3.1.1.5), encoded by smc04041 or smc02818.
- H2O + L-2-Lysophosphatidylethanolamine <-> H+ + octadecenoate + Glycerophosphoethanolamine in the cytosol. Lysophospholipase L1 (2-acylglycerophosphoethanolamine, n-C18:1) (periplasm) (EC 3.1.1.5), encoded by smc04041 or smc02818.
- H2O + 2-Acyl-sn-glycero-3-phosphoethanolamine octadec-11-enoyl <-> H+ + octadecenoate + Glycerophosphoethanolamine in the cytosol. Lysophospholipase L2 (2-acylglycerophosphoethanolamine, n-C18:1) (EC 3.1.1.5), encoded by smc04041 or smc02818.
- H2O + 1-Acyl-sn-glycero-3-phosphoethanolamine dodecanoyl <-> H+ + Glycerophosphoethanolamine + ddca in the cytosol. Lysophospholipase L1 (2-acylglycerophosphoethanolamine, n-C12:0) (periplasm) (EC 3.1.1.5), encoded by smc04041 or smc02818.
- H2O + 2-Acyl-sn-glycero-3-phosphoethanolamine dodecanoyl <-> H+ + Glycerophosphoethanolamine + ddca in the cytosol. Lysophospholipase L2 (2-acylglycerophosphoethanolamine, n-C12:0) (EC 3.1.1.5), encoded by smc04041 or smc02818.
- H2O + 2-Acyl-sn-glycero-3-phosphoethanolamine hexadec-9-enoyl <-> H+ + hexadecenoate + Glycerophosphoethanolamine in the cytosol. Lysophospholipase L2 (2-acylglycerophosphoethanolamine, n-C16:1) (EC 3.1.1.5), encoded by smc04041 or smc02818.
- H2O + 1-Acyl-sn-glycero-3-phosphoethanolamine tetradec-7-enoyl <-> H+ + Glycerophosphoethanolamine + tetradecenoate in the cytosol. Lysophospholipase L1 (2-acylglycerophosphoethanolamine, n-C14:1) (periplasm) (EC 3.1.1.5), encoded by smc04041 or smc02818.
- H2O + 1-Acyl-sn-glycero-3-phosphoethanolamine tetradecanoyl <-> H+ + Glycerophosphoethanolamine + Myristic acid in the cytosol. Lysophospholipase L1 (2-acylglycerophosphoethanolamine, n-C14:0) (periplasm) (EC 3.1.1.5), encoded by smc04041 or smc02818.
- H2O + 2-Acyl-sn-glycero-3-phosphoethanolamine tetradecanoyl <-> H+ + Glycerophosphoethanolamine + Myristic acid in the cytosol. Lysophospholipase L2 (2-acylglycerophosphoethanolamine, n-C14:0) (EC 3.1.1.5), encoded by smc04041 or smc02818.
- H2O + 1-Acyl-sn-glycero-3-phosphoglycerol tetradecanoyl <-> H+ + Glycerophosphoglycerol + Myristic acid in the cytosol. Lysophospholipase L1 (2-acylglycerophosphoglycerol, n-C14:0) (periplasm) (EC 3.1.1.5), encoded by smc04041 or smc02818.
- H2O + 1-Acyl-sn-glycero-3-phosphoglycerol dodecanoyl <-> H+ + Glycerophosphoglycerol + ddca in the cytosol. Lysophospholipase L1 (2-acylglycerophosphoglycerol, n-C12:0) (periplasm) (EC 3.1.1.5), encoded by smc04041 or smc02818.
- H2O + 2-Acyl-sn-glycero-3-phosphoglycerol dodecanoyl <-> H+ + Glycerophosphoglycerol + ddca in the cytosol. Lysophospholipase L2 (2-acylglycerophosphoglycerol, n-C12:0) (EC 3.1.1.5), encoded by smc04041 or smc02818.
- H2O + 2-Acyl-sn-glycero-3-phosphoglycerol hexadec-9-enoyl <-> H+ + Glycerophosphoglycerol + hexadecenoate in the cytosol. Lysophospholipase L2 (2-acylglycerophosphoglycerol, n-C16:1) (EC 3.1.1.5), encoded by smc04041 or smc02818.
- H2O + 2-Acyl-sn-glycero-3-phosphoglycerol tetradecanoyl <-> H+ + Glycerophosphoglycerol + Myristic acid in the cytosol. Lysophospholipase L2 (2-acylglycerophosphoglycerol, n-C14:0) (EC 3.1.1.5), encoded by smc04041 or smc02818.
- H+ + ATP + CoA + hexadecenoate -> PPi + AMP + Hexadecenoyl-CoA in the cytosol. fatty-acid--CoA ligase (hexadecenoate), peroxisomal, encoded by smc00592 or smc02162 or smc00965 or smc00261.
- H+ + ATP + CoA + octadecenoate -> PPi + AMP + Octadecenoyl-CoA in the cytosol. fatty-acid--CoA ligase (octadecenoate), encoded by smc00592 or smc02162 or smc00965 or smc00261.
- 1-octadecanoyl-sn-glycerol 3-phosphate + strcoa -> CoA + 1,2-dioctadecanoyl-sn-glycerol 3-phosphate in the cytosol. stearoyl-1-acylglycerol-3-phosphate O-acyltransferase (EC 2.3.1.51), encoded by smc02158 or smc01116.
- CTP + 1,2-dioctadecanoyl-sn-glycerol 3-phosphate <-> PPi + CDP-1,2-dioctadecanoylglycerol in the cytosol. CDP-diacylglycerol synthetase (n-C18:0) (EC 2.7.7.41), encoded by smc02157 or smc02096.
- L-Serine + CDP-1,2-dioctadecanoylglycerol -> H+ + CMP + phosphatidylserine dioctadecanoyl in the cytosol. Phosphatidylserine syntase (n-C18:0) (EC 2.7.8.8), encoded by smc00552.
- 2 H+ + phosphatidylserine dioctadecanoyl <-> CO2 + phosphatidylethanolamine dioctadecanoyl in the cytosol. Phosphatidylserine decarboxylase (n-C18:0) (EC 4.1.1.65), encoded by smc00551.
- ATP + 1,2-Diacyl-sn-glycerol dioctadecanoyl <-> ADP + 1,2-dioctadecanoyl-sn-glycerol 3-phosphate in the cytosol. diacylglycerol kinase (n-C18:0) (EC 2.7.1.107), encoded by smc04213.
- 3-phosphoadenylylsulfate + Acylated, acetylated, deacetylated tetra-GlcNac <-> Adenosine 3-5-bisphosphate + Nod factor in the cytosol. Nod factor sulfotransferase, encoded by sma0851.
- H2O + Adenosine 3-5-bisphosphate -> H+ + Phosphate + AMP in the cytosol. Adenosine 3',5'-bisphosphate 3'(2')-phosphohydrolase (EC 3.1.3.7), encoded by smb21225 or smc01952.
- Tetradecenoyl-ACP + 1-tetradec-7-enoyl-sn-glycerol 3-phosphate -> ACP + 1,2-ditetradec-7-enoyl-sn-glycerol 3-phosphate in the cytosol. 1-tetradec-7-enoyl-sn-glycerol 3-phosphate O-acyltransferase (n-C14:1) (EC 2.3.1.51), encoded by smc02158 or smc01116.
- CTP + 1,2-ditetradec-7-enoyl-sn-glycerol 3-phosphate <-> PPi + CDP-1,2-ditetradec-7-enoylglycerol in the cytosol. CDP-diacylglycerol synthetase (n-C14:1) (EC 2.7.7.41), encoded by smc02157 or smc02096.
- L-Serine + CDP-1,2-ditetradec-7-enoylglycerol -> H+ + CMP + phosphatidylserine ditetradec-7-enoyl in the cytosol. Phosphatidylserine syntase (n-C14:1) (EC 2.7.8.8), encoded by smc00552.
- 2 H+ + phosphatidylserine ditetradec-7-enoyl <-> CO2 + phosphatidylethanolamine ditetradec-7-enoyl in the cytosol. Phosphatidylserine decarboxylase (n-C14:1) (EC 4.1.1.65), encoded by smc00551.
- ATP + 1,2-Diacyl-sn-glycerol ditetradec-7-enoyl <-> ADP + 1,2-ditetradec-7-enoyl-sn-glycerol 3-phosphate in the cytosol. diacylglycerol kinase (n-C14:1) (EC 2.7.1.107), encoded by smc04213.
- H2O + 1-tetradec-7-enoyl-sn-glycerol 3-phosphate -> H+ + Glycerol-3-phosphate + tetradecenoate in the cytosol. Lysophospholipase L1 (2-acylglycerophosphotidate, n-C14:1) (periplasm) (EC 3.1.1.5), encoded by smc04041 or smc02818.
- H+ + Malonyl-acyl-carrierprotein- + Tetradecenoyl-ACP -> CO2 + ACP + 3-oxo-cis-palm-9-eoyl-[acyl-carrier protein] in the cytosol. 3-oxoacyl-[acyl-carrier-protein] synthase (n-C16:1) (EC 2.3.1.41), encoded by sma0853 and sma0852.
- H+ + NADPH + 3-oxo-cis-palm-9-eoyl-[acyl-carrier protein] <-> NADP + (R)-3-hydroxy-cis-palm-9-eoyl-[acyl-carrier protein] in the cytosol. 3-oxoacyl-[acyl-carrier-protein] reductase (n-C16:1) (EC 1.1.1.100), encoded by sma0854.
- (R)-3-hydroxy-cis-palm-9-eoyl-[acyl-carrier protein] <-> H2O + trans-2-cis-9-palmitoleoyl-[acyl-carrier protein] in the cytosol. 3-hydroxyacyl-[acyl-carrier-protein] dehydratase (n-C16:1), encoded by sma0854.
- H+ + NADPH + 4-methyl-3-oxo-hexanoyl-ACP <-> NADP + 4-methyl-3-hydroxy-hexanoyl-ACP in the cytosol. 4-methyl-3-oxo-hexanoyl-ACP:NADP+ oxidoreductase (EC 1.1.1.0), encoded by smc02522 or smc00778 or smc00264 or smb20871 or sma1629 or sma1398 or smc02037 or smc00372 or smc01157 or smc00136 or smc01571 or sma2019 or smc00572 or smc04391 or smc02041 or smb21474 or sma2165 or sma1367 or smb20210 or smc01991 or sma1629 or smc00268 or smc00880.
- 4-methyl-3-hydroxy-hexanoyl-ACP <-> H2O + 4-methyl-trans-hex-2-enoyl-ACP in the cytosol. 4-methyl-3-hydroxy-hexanoyl-ACP hydro-lyase (EC 4.2.1.0), encoded by smc02092 or smc04277.
- H+ + NADPH + 4-methyl-trans-hex-2-enoyl-ACP -> NADP + 4-methyl-hexanoyl-ACP in the cytosol. 4-methyl-trans-hex-2-enoyl-ACP:NADP+ oxidoreductase (A-specific) (EC 1.3.1.0), encoded by smb20493.
- H+ + Malonyl-acyl-carrierprotein- + 4-methyl-hexanoyl-ACP -> CO2 + ACP + 6-methyl-3-oxo-octanoyl-ACP in the cytosol. 4-methyl-hexanoyl-ACP:malonyl-[acyl-carrier-protein] C-acyltransferase (decarboxylating) (EC 2.3.1.0), encoded by (smc01785 and (smc00574 or smc04273 or smc04275)) or smc00327.
- H+ + NADPH + 6-methyl-3-oxo-octanoyl-ACP <-> NADP + 6-methyl-3-hydroxy-octanoyl-ACP in the cytosol. 6-methyl-3-oxo-octanoyl-ACP:NADP+ oxidoreductase (EC 1.1.1.0), encoded by smc02522 or smc00778 or smc00264 or smb20871 or sma1629 or sma1398 or smc02037 or smc00372 or smc01157 or smc00136 or smc01571 or sma2019 or smc00572 or smc04391 or smc02041 or smb21474 or sma2165 or sma1367 or smb20210 or smc01991 or sma1629 or smc00268 or smc00880.
- 6-methyl-3-hydroxy-octanoyl-ACP <-> H2O + 6-methyl-trans-oct-2-enoyl-ACP in the cytosol. 6-methyl-3-hydroxy-octanoyl-ACP hydro-lyase (EC 4.2.1.0), encoded by smc02092 or smc04277.
- H+ + NADH + 6-methyl-trans-oct-2-enoyl-ACP -> NAD + 6-methyl-octanoyl-ACP in the cytosol. 6-methyl-trans-oct-2-enoyl-ACP:NAD+ oxidoreductase (A-specific) (EC 1.3.1.0), encoded by smc00005 or smc00326.
- H+ + Malonyl-acyl-carrierprotein- + 6-methyl-octanoyl-ACP -> CO2 + ACP + 8-methyl-3-oxo-decanoyl-ACP in the cytosol. 6-methyl-octanoyl-ACP:malonyl-[acyl-carrier-protein] C-acyltransferase (decarboxylating) (EC 2.3.1.0), encoded by (smc01785 and (smc00574 or smc04273 or smc04275)) or smc00327.
- H+ + NADPH + 8-methyl-3-oxo-decanoyl-ACP <-> NADP + 8-methyl-3-hydroxy-decanoyl-ACP in the cytosol. 8-methyl-3-oxo-decanoyl-ACP:NADP+ oxidoreductase (EC 1.1.1.0), encoded by smc02522 or smc00778 or smc00264 or smb20871 or sma1629 or sma1398 or smc02037 or smc00372 or smc01157 or smc00136 or smc01571 or sma2019 or smc00572 or smc04391 or smc02041 or smb21474 or sma2165 or sma1367 or smb20210 or smc01991 or sma1629 or smc00268 or smc00880.
- 8-methyl-3-hydroxy-decanoyl-ACP <-> H2O + 8-methyl-trans-dec-2-enoyl-ACP in the cytosol. 8-methyl-3-hydroxy-decanoyl-ACP hydro-lyase (EC 4.2.1.0), encoded by smc02092 or smc04277.
- H+ + NADPH + 8-methyl-trans-dec-2-enoyl-ACP -> NADP + 8-methyl-decanoyl-ACP in the cytosol. 8-methyl-trans-dec-2-enoyl-ACP:NADP+ oxidoreductase (A-specific) (EC 1.3.1.0), encoded by smb20493.
- H+ + Malonyl-acyl-carrierprotein- + 8-methyl-decanoyl-ACP -> CO2 + ACP + 10-methyl-3-oxo-dodecanoyl-ACP in the cytosol. 8-methyl-decanoyl-ACP:malonyl-[acyl-carrier-protein] C-acyltransferase (decarboxylating) (EC 2.3.1.0), encoded by (smc01785 and (smc00574 or smc04273 or smc04275)) or smc00327.
- H+ + NADPH + 10-methyl-3-oxo-dodecanoyl-ACP <-> NADP + 10-methyl-3-hydroxy-dodecanoyl-ACP in the cytosol. 10-methyl-3-oxo-dodecanoyl-ACP:NADP+ oxidoreductase (EC 1.1.1.0), encoded by smc02522 or smc00778 or smc00264 or smb20871 or sma1629 or sma1398 or smc02037 or smc00372 or smc01157 or smc00136 or smc01571 or sma2019 or smc00572 or smc04391 or smc02041 or smb21474 or sma2165 or sma1367 or smb20210 or smc01991 or sma1629 or smc00268 or smc00880.
- 10-methyl-3-hydroxy-dodecanoyl-ACP <-> H2O + 10-methyl-trans-dodec-2-enoyl-ACP in the cytosol. 10-methyl-3-hydroxy-dodecanoyl-ACP hydro-lyase (EC 4.2.1.0), encoded by smc02092 or smc04277.
- H+ + NADH + 10-methyl-trans-dodec-2-enoyl-ACP -> NAD + 10-methyl-dodecanoyl-ACP in the cytosol. 10-methyl-trans-dodec-2-enoyl-ACP:NAD+ oxidoreductase (A-specific) (EC 1.3.1.0), encoded by smc00005 or smc00326.
- H+ + Malonyl-acyl-carrierprotein- + 10-methyl-dodecanoyl-ACP -> CO2 + ACP + 12-methyl-3-oxo-tetra-decanoyl-ACP in the cytosol. 10-methyl-dodecanoyl-ACP:malonyl-[acyl-carrier-protein] C-acyltransferase (decarboxylating) (EC 2.3.1.0), encoded by (smc01785 and (smc00574 or smc04273 or smc04275)) or smc00327.
- H+ + NADPH + 12-methyl-3-oxo-tetra-decanoyl-ACP <-> NADP + 12-methyl-3-hydroxy-tetra-decanoyl-ACP in the cytosol. 12-methyl-3-oxo-tetra-decanoyl-ACP:NADP+ oxidoreductase (EC 1.1.1.0), encoded by smc02522 or smc00778 or smc00264 or smb20871 or sma1629 or sma1398 or smc02037 or smc00372 or smc01157 or smc00136 or smc01571 or sma2019 or smc00572 or smc04391 or smc02041 or smb21474 or sma2165 or sma1367 or smb20210 or smc01991 or sma1629 or smc00268 or smc00880.
- 12-methyl-3-hydroxy-tetra-decanoyl-ACP <-> H2O + 12-methyl-trans-tetra-dec-2-enoyl-ACP in the cytosol. 12-methyl-3-hydroxy-tetra-decanoyl-ACP hydro-lyase (EC 4.2.1.0), encoded by smc02092 or smc04277.
- H+ + NADH + 12-methyl-trans-tetra-dec-2-enoyl-ACP -> NAD + 12-methyl-tetra-decanoyl-ACP in the cytosol. 12-methyl-trans-tetra-dec-2-enoyl-ACP:NAD+ oxidoreductase (A-specific) (EC 1.3.1.0), encoded by smc00005 or smc00326.
- H+ + Malonyl-acyl-carrierprotein- + 12-methyl-tetra-decanoyl-ACP -> CO2 + ACP + 14-methyl-3-oxo-hexa-decanoyl-ACP in the cytosol. 12-methyl-tetra-decanoyl-ACP:malonyl-[acyl-carrier-protein] C-acyltransferase (decarboxylating) (EC 2.3.1.0), encoded by (smc01785 and (smc00574 or smc04273 or smc04275)) or smc00327.
- H+ + NADPH + 14-methyl-3-oxo-hexa-decanoyl-ACP <-> NADP + 14-methyl-3-hydroxy-hexa-decanoyl-ACP in the cytosol. 14-methyl-3-oxo-hexa-decanoyl-ACP:NADP+ oxidoreductase (EC 1.1.1.0), encoded by smc02522 or smc00778 or smc00264 or smb20871 or sma1629 or sma1398 or smc02037 or smc00372 or smc01157 or smc00136 or smc01571 or sma2019 or smc00572 or smc04391 or smc02041 or smb21474 or sma2165 or sma1367 or smb20210 or smc01991 or sma1629 or smc00268 or smc00880.
- 14-methyl-3-hydroxy-hexa-decanoyl-ACP <-> H2O + 14-methyl-trans-hexa-dec-2-enoyl-ACP in the cytosol. 14-methyl-3-hydroxy-hexa-decanoyl-ACP hydro-lyase (EC 4.2.1.0), encoded by smc02092 or smc04277.
- H+ + NADPH + 14-methyl-trans-hexa-dec-2-enoyl-ACP -> NADP + 14-methyl-hexa-decanoyl-ACP in the cytosol. 14-methyl-trans-hexa-dec-2-enoyl-ACP:NADP+ oxidoreductase (A-specific) (EC 1.3.1.0), encoded by smb20493.
- CoA + 14-methyl-hexa-decanoyl-ACP -> fa12coa + ACP in the cytosol. 14-methyl-hexa-decanoyl-ACP:[acyl-carrier-protein] transferase (EC 2.3.1.0), encoded by unknown gene.
- H+ + NADH + 14-methyl-trans-hexa-dec-2-enoyl-ACP -> NAD + 14-methyl-hexa-decanoyl-ACP in the cytosol. 14-methyl-trans-hexa-dec-2-enoyl-ACP:NAD+ oxidoreductase (A-specific) (EC 1.3.1.0), encoded by smc00005 or smc00326.
- H+ + NADPH + 12-methyl-trans-tetra-dec-2-enoyl-ACP -> NADP + 12-methyl-tetra-decanoyl-ACP in the cytosol. 12-methyl-trans-tetra-dec-2-enoyl-ACP:NADP+ oxidoreductase (A-specific) (EC 1.3.1.0), encoded by smb20493.
- H+ + NADPH + 10-methyl-trans-dodec-2-enoyl-ACP -> NADP + 10-methyl-dodecanoyl-ACP in the cytosol. 10-methyl-trans-dodec-2-enoyl-ACP:NADP+ oxidoreductase (A-specific) (EC 1.3.1.0), encoded by smb20493.
- H+ + NADH + 8-methyl-trans-dec-2-enoyl-ACP -> NAD + 8-methyl-decanoyl-ACP in the cytosol. 8-methyl-trans-dec-2-enoyl-ACP:NAD+ oxidoreductase (A-specific) (EC 1.3.1.0), encoded by smc00005 or smc00326.
- H+ + NADPH + 6-methyl-trans-oct-2-enoyl-ACP -> NADP + 6-methyl-octanoyl-ACP in the cytosol. 6-methyl-trans-oct-2-enoyl-ACP:NADP+ oxidoreductase (A-specific) (EC 1.3.1.0), encoded by smb20493.
- H+ + NADH + 4-methyl-trans-hex-2-enoyl-ACP -> NAD + 4-methyl-hexanoyl-ACP in the cytosol. 4-methyl-trans-hex-2-enoyl-ACP:NAD+ oxidoreductase (A-specific) (EC 1.3.1.0), encoded by smc00005 or smc00326.
- H+ + NADPH + 3-Oxooctodecanoyl-ACP <-> NADP + 3-Hydroxyoctodecanoyl-ACP in the cytosol. 3-Hydroxyoctodecanoyl-ACP:NADP+ oxidoreductase (EC 1.1.1.0), encoded by smc02522 or smc00778 or smc00264 or smb20871 or sma1629 or sma1398 or smc02037 or smc00372 or smc01157 or smc00136 or smc01571 or sma2019 or smc00572 or smc04391 or smc02041 or smb21474 or sma2165 or sma1367 or smb20210 or smc01991 or sma1629 or smc00268 or smc00880.
- 3-Hydroxyoctodecanoyl-ACP <-> H2O + trans-Octodec-2-enoyl-ACP in the cytosol. trans-Octodec-2-enoyl-ACP hydro-lyase (EC 4.2.1.0), encoded by smc02092 or smc04277.
- H+ + NADPH + trans-Octodec-2-enoyl-ACP -> NADP + Octodecanoyl-ACP in the cytosol. Octodecanoyl-ACP:NADP+ oxidoreductase (A-specific) (EC 1.3.1.0), encoded by smb20493.
- H+ + NADH + trans-Octodec-2-enoyl-ACP -> NAD + Octodecanoyl-ACP in the cytosol. trans-Octodec-2-enoyl-ACP:NAD+ oxidoreductase (A-specific) (EC 1.3.1.0), encoded by smc00005 or smc00326.
- H+ + Malonyl-acyl-carrierprotein- + 9-methyl-decanoyl-ACP -> CO2 + ACP + 11-methyl-3-oxo-dodecanoyl-ACP in the cytosol. 9-methyl-decanoyl-ACP:malonyl-[acyl-carrier-protein] C-acyltransferase (decarboxylating) (EC 2.3.1.0), encoded by (smc01785 and (smc00574 or smc04273 or smc04275)) or smc00327.
- H+ + NADPH + 11-methyl-3-oxo-dodecanoyl-ACP <-> NADP + 11-methyl-3-hydroxy-dodecanoyl-ACP in the cytosol. 11-methyl-3-oxo-dodecanoyl-ACP:NADP+ oxidoreductase (EC 1.1.1.0), encoded by smc02522 or smc00778 or smc00264 or smb20871 or sma1629 or sma1398 or smc02037 or smc00372 or smc01157 or smc00136 or smc01571 or sma2019 or smc00572 or smc04391 or smc02041 or smb21474 or sma2165 or sma1367 or smb20210 or smc01991 or sma1629 or smc00268 or smc00880.
- 11-methyl-3-hydroxy-dodecanoyl-ACP <-> H2O + 11-methyl-trans-dodec-2-enoyl-ACP in the cytosol. 11-methyl-3-hydroxy-dodecanoyl-ACP hydro-lyase (EC 4.2.1.0), encoded by smc02092 or smc04277.
- H+ + NADH + 11-methyl-trans-dodec-2-enoyl-ACP -> NAD + 11-methyl-dodecanoyl-ACP in the cytosol. 11-methyl-trans-dodec-2-enoyl-ACP:NAD+ oxidoreductase (A-specific) (EC 1.3.1.0), encoded by smc00005 or smc00326.
- H+ + Malonyl-acyl-carrierprotein- + 11-methyl-dodecanoyl-ACP -> CO2 + ACP + 13-methyl-3-oxo-tetra-decanoyl-ACP in the cytosol. 11-methyl-dodecanoyl-ACP:malonyl-[acyl-carrier-protein] C-acyltransferase (decarboxylating) (EC 2.3.1.0), encoded by (smc01785 and (smc00574 or smc04273 or smc04275)) or smc00327.
- H+ + NADPH + 13-methyl-3-oxo-tetra-decanoyl-ACP <-> NADP + 13-methyl-3-hydroxy-tetra-decanoyl-ACP in the cytosol. 13-methyl-3-oxo-tetra-decanoyl-ACP:NADP+ oxidoreductase (EC 1.1.1.0), encoded by smc02522 or smc00778 or smc00264 or smb20871 or sma1629 or sma1398 or smc02037 or smc00372 or smc01157 or smc00136 or smc01571 or sma2019 or smc00572 or smc04391 or smc02041 or smb21474 or sma2165 or sma1367 or smb20210 or smc01991 or sma1629 or smc00268 or smc00880.
- 13-methyl-3-hydroxy-tetra-decanoyl-ACP <-> H2O + 13-methyl-trans-tetra-dec-2-enoyl-ACP in the cytosol. 13-methyl-3-hydroxy-tetra-decanoyl-ACP hydro-lyase (EC 4.2.1.0), encoded by smc02092 or smc04277.
- H+ + NADH + 13-methyl-trans-tetra-dec-2-enoyl-ACP -> NAD + 13-methyl-tetra-decanoyl-ACP in the cytosol. 13-methyl-trans-tetra-dec-2-enoyl-ACP:NAD+ oxidoreductase (A-specific) (EC 1.3.1.0), encoded by smc00005 or smc00326.
- H+ + Malonyl-acyl-carrierprotein- + 13-methyl-tetra-decanoyl-ACP -> CO2 + ACP + 15-methyl-3-oxo-hexa-decanoyl-ACP in the cytosol. 13-methyl-tetra-decanoyl-ACP:malonyl-[acyl-carrier-protein] C-acyltransferase (decarboxylating) (EC 2.3.1.0), encoded by (smc01785 and (smc00574 or smc04273 or smc04275)) or smc00327.
- H+ + NADPH + 15-methyl-3-oxo-hexa-decanoyl-ACP <-> NADP + 15-methyl-3-hydroxy-hexa-decanoyl-ACP in the cytosol. 15-methyl-3-oxo-hexa-decanoyl-ACP:NADP+ oxidoreductase (EC 1.1.1.0), encoded by smc02522 or smc00778 or smc00264 or smb20871 or sma1629 or sma1398 or smc02037 or smc00372 or smc01157 or smc00136 or smc01571 or sma2019 or smc00572 or smc04391 or smc02041 or smb21474 or sma2165 or sma1367 or smb20210 or smc01991 or sma1629 or smc00268 or smc00880.
- 15-methyl-3-hydroxy-hexa-decanoyl-ACP <-> H2O + 15-methyl-trans-hexa-dec-2-enoyl-ACP in the cytosol. 15-methyl-3-hydroxy-hexa-decanoyl-ACP hydro-lyase (EC 4.2.1.0), encoded by smc02092 or smc04277.
- H+ + NADH + 15-methyl-trans-hexa-dec-2-enoyl-ACP -> NAD + 15-methyl-hexa-decanoyl-ACP in the cytosol. 15-methyl-trans-hexa-dec-2-enoyl-ACP:NAD+ oxidoreductase (A-specific) (EC 1.3.1.0), encoded by smc00005 or smc00326.
- CoA + 15-methyl-hexa-decanoyl-ACP -> ACP + fa11coa in the cytosol. 15-methyl-hexa-decanoyl-ACP:[acyl-carrier-protein] transferase (EC 2.3.1.0), encoded by unknown gene.
- H+ + NADPH + 15-methyl-trans-hexa-dec-2-enoyl-ACP -> NADP + 15-methyl-hexa-decanoyl-ACP in the cytosol. 15-methyl-trans-hexa-dec-2-enoyl-ACP:NADP+ oxidoreductase (A-specific) (EC 1.3.1.0), encoded by smb20493.
- H+ + NADPH + 13-methyl-trans-tetra-dec-2-enoyl-ACP -> NADP + 13-methyl-tetra-decanoyl-ACP in the cytosol. 13-methyl-trans-tetra-dec-2-enoyl-ACP:NADP+ oxidoreductase (A-specific) (EC 1.3.1.0), encoded by smb20493.
- H+ + NADPH + 11-methyl-trans-dodec-2-enoyl-ACP -> NADP + 11-methyl-dodecanoyl-ACP in the cytosol. 11-methyl-trans-dodec-2-enoyl-ACP:NADP+ oxidoreductase (A-specific) (EC 1.3.1.0), encoded by smb20493.
- H+ + Malonyl-acyl-carrierprotein- + 6-methyl-heptanoyl-ACP -> CO2 + ACP + 8-methyl-3-oxo-nonanoyl-ACP in the cytosol. 6-methyl-heptanoyl-ACP:malonyl-[acyl-carrier-protein] C-acyltransferase (decarboxylating) (EC 2.3.1.0), encoded by (smc01785 and (smc00574 or smc04273 or smc04275)) or smc00327.
- H+ + NADPH + 8-methyl-3-oxo-nonanoyl-ACP <-> NADP + 8-methyl-3-hydroxy-nonanoyl-ACP in the cytosol. 8-methyl-3-oxo-nonanoyl-ACP:NADP+ oxidoreductase (EC 1.1.1.0), encoded by smc02522 or smc00778 or smc00264 or smb20871 or sma1629 or sma1398 or smc02037 or smc00372 or smc01157 or smc00136 or smc01571 or sma2019 or smc00572 or smc04391 or smc02041 or smb21474 or sma2165 or sma1367 or smb20210 or smc01991 or sma1629 or smc00268 or smc00880.
- 8-methyl-3-hydroxy-nonanoyl-ACP <-> H2O + 8-methyl-trans-non-2-enoyl-ACP in the cytosol. 8-methyl-3-hydroxy-nonanoyl-ACP hydro-lyase (EC 4.2.1.0), encoded by smc02092 or smc04277.
- H+ + NADH + 8-methyl-trans-non-2-enoyl-ACP -> NAD + 8-methyl-nonanoyl-ACP in the cytosol. 8-methyl-trans-non-2-enoyl-ACP:NAD+ oxidoreductase (A-specific) (EC 1.3.1.0), encoded by smc00005 or smc00326.
- H+ + Malonyl-acyl-carrierprotein- + 8-methyl-nonanoyl-ACP -> CO2 + ACP + 10-methyl-3-oxo-undecanoyl-ACP in the cytosol. 8-methyl-nonanoyl-ACP:malonyl-[acyl-carrier-protein] C-acyltransferase (decarboxylating) (EC 2.3.1.0), encoded by (smc01785 and (smc00574 or smc04273 or smc04275)) or smc00327.
- H+ + NADPH + 10-methyl-3-oxo-undecanoyl-ACP <-> NADP + 10-methyl-3-hydroxy-undecanoyl-ACP in the cytosol. 10-methyl-3-oxo-undecanoyl-ACP:NADP+ oxidoreductase (EC 1.1.1.0), encoded by smc02522 or smc00778 or smc00264 or smb20871 or sma1629 or sma1398 or smc02037 or smc00372 or smc01157 or smc00136 or smc01571 or sma2019 or smc00572 or smc04391 or smc02041 or smb21474 or sma2165 or sma1367 or smb20210 or smc01991 or sma1629 or smc00268 or smc00880.
- 10-methyl-3-hydroxy-undecanoyl-ACP <-> H2O + 10-methyl-trans-undec-2-enoyl-ACP in the cytosol. 10-methyl-3-hydroxy-undecanoyl-ACP hydro-lyase (EC 4.2.1.0), encoded by smc02092 or smc04277.
- H+ + NADH + 10-methyl-trans-undec-2-enoyl-ACP -> NAD + 10-methyl-undecanoyl-ACP in the cytosol. 10-methyl-trans-undec-2-enoyl-ACP:NAD+ oxidoreductase (A-specific) (EC 1.3.1.0), encoded by smc00005 or smc00326.
- H+ + 10-methyl-undecanoyl-ACP + Malonyl-acyl-carrierprotein- -> CO2 + ACP + 12-methyl-3-oxo-tridecanoyl-ACP in the cytosol. 10-methyl-undecanoyl-ACP:malonyl-[acyl-carrier-protein] C-acyltransferase (decarboxylating) (EC 2.3.1.0), encoded by (smc01785 and (smc00574 or smc04273 or smc04275)) or smc00327.
- H+ + NADPH + 12-methyl-3-oxo-tridecanoyl-ACP <-> NADP + 12-methyl-3-hydroxy-tridecanoyl-ACP in the cytosol. 12-methyl-3-oxo-tridecanoyl-ACP:NADP+ oxidoreductase (EC 1.1.1.0), encoded by smc02522 or smc00778 or smc00264 or smb20871 or sma1629 or sma1398 or smc02037 or smc00372 or smc01157 or smc00136 or smc01571 or sma2019 or smc00572 or smc04391 or smc02041 or smb21474 or sma2165 or sma1367 or smb20210 or smc01991 or sma1629 or smc00268 or smc00880.
- 12-methyl-3-hydroxy-tridecanoyl-ACP <-> H2O + 12-methyl-trans-tridec-2-enoyl-ACP in the cytosol. 12-methyl-3-hydroxy-tridecanoyl-ACP hydro-lyase (EC 4.2.1.0), encoded by smc02092 or smc04277.
- H+ + NADPH + 12-methyl-trans-tridec-2-enoyl-ACP -> NADP + 12-methyl-tridecanoyl-ACP in the cytosol. 12-methyl-trans-tridec-2-enoyl-ACP:NADP+ oxidoreductase (A-specific) (EC 1.3.1.0), encoded by smb20493.
- H+ + Malonyl-acyl-carrierprotein- + 12-methyl-tridecanoyl-ACP -> CO2 + ACP + 14-methyl-3-oxo-pentadecanoyl-ACP in the cytosol. 12-methyl-tridecanoyl-ACP:malonyl-[acyl-carrier-protein] C-acyltransferase (decarboxylating) (EC 2.3.1.0), encoded by (smc01785 and (smc00574 or smc04273 or smc04275)) or smc00327.
- H+ + NADPH + 14-methyl-3-oxo-pentadecanoyl-ACP <-> NADP + 14-methyl-3-hydroxy-pentadecanoyl-ACP in the cytosol. 14-methyl-3-oxo-pentadecanoyl-ACP:NADP+ oxidoreductase (EC 1.1.1.0), encoded by smc02522 or smc00778 or smc00264 or smb20871 or sma1629 or sma1398 or smc02037 or smc00372 or smc01157 or smc00136 or smc01571 or sma2019 or smc00572 or smc04391 or smc02041 or smb21474 or sma2165 or sma1367 or smb20210 or smc01991 or sma1629 or smc00268 or smc00880.
- 14-methyl-3-hydroxy-pentadecanoyl-ACP <-> H2O + 14-methyl-trans-pentadec-2-enoyl-ACP in the cytosol. 14-methyl-3-hydroxy-pentadecanoyl-ACP hydro-lyase (EC 4.2.1.0), encoded by smc02092 or smc04277.
- H+ + NADPH + 14-methyl-trans-pentadec-2-enoyl-ACP -> NADP + 14-methyl-pentadecanoyl-ACP in the cytosol. 14-methyl-trans-pentadec-2-enoyl-ACP:NADP+ oxidoreductase (A-specific) (EC 1.3.1.0), encoded by smb20493.
- H+ + NADH + 14-methyl-trans-pentadec-2-enoyl-ACP -> NAD + 14-methyl-pentadecanoyl-ACP in the cytosol. 14-methyl-trans-pentadec-2-enoyl-ACP:NAD+ oxidoreductase (A-specific) (EC 1.3.1.0), encoded by smc00005 or smc00326.
- H+ + NADH + 12-methyl-trans-tridec-2-enoyl-ACP -> NAD + 12-methyl-tridecanoyl-ACP in the cytosol. 12-methyl-trans-tridec-2-enoyl-ACP:NAD+ oxidoreductase (A-specific) (EC 1.3.1.0), encoded by smc00005 or smc00326.
- H+ + NADPH + 10-methyl-trans-undec-2-enoyl-ACP -> NADP + 10-methyl-undecanoyl-ACP in the cytosol. 10-methyl-trans-undec-2-enoyl-ACP:NADP+ oxidoreductase (A-specific) (EC 1.3.1.0), encoded by smb20493.
- H+ + NADPH + 8-methyl-trans-non-2-enoyl-ACP -> NADP + 8-methyl-nonanoyl-ACP in the cytosol. 8-methyl-trans-non-2-enoyl-ACP:NADP+ oxidoreductase (A-specific) (EC 1.3.1.0), encoded by smb20493.
- H+ + 7-methyl-octanoyl-ACP + Malonyl-acyl-carrierprotein- -> CO2 + ACP + 9-methyl-3-oxo-decanoyl-ACP in the cytosol. 7-methyl-octanoyl-ACP:malonyl-[acyl-carrier-protein] C-acyltransferase (decarboxylating) (EC 2.3.1.0), encoded by (smc01785 and (smc00574 or smc04273 or smc04275)) or smc00327.
- H+ + NADPH + 9-methyl-3-oxo-decanoyl-ACP <-> NADP + 9-methyl-3-hydroxy-decanoyl-ACP in the cytosol. 9-methyl-3-oxo-decanoyl-ACP:NADP+ oxidoreductase (EC 1.1.1.0), encoded by smc02522 or smc00778 or smc00264 or smb20871 or sma1629 or sma1398 or smc02037 or smc00372 or smc01157 or smc00136 or smc01571 or sma2019 or smc00572 or smc04391 or smc02041 or smb21474 or sma2165 or sma1367 or smb20210 or smc01991 or sma1629 or smc00268 or smc00880.
- 9-methyl-3-hydroxy-decanoyl-ACP <-> H2O + 9-methyl-trans-dec-2-enoyl-ACP in the cytosol. 9-methyl-3-hydroxy-decanoyl-ACP hydro-lyase (EC 4.2.1.0), encoded by smc02092 or smc04277.
- H+ + NADH + 9-methyl-trans-dec-2-enoyl-ACP -> NAD + 9-methyl-decanoyl-ACP in the cytosol. 9-methyl-trans-dec-2-enoyl-ACP:NAD+ oxidoreductase (A-specific) (EC 1.3.1.0), encoded by smc00005 or smc00326.
- H+ + NADPH + 9-methyl-trans-dec-2-enoyl-ACP -> NADP + 9-methyl-decanoyl-ACP in the cytosol. 9-methyl-trans-dec-2-enoyl-ACP:NADP+ oxidoreductase (A-specific) (EC 1.3.1.0), encoded by smb20493.
- H+ + 4-methyl-pentanoyl-ACP + Malonyl-acyl-carrierprotein- -> CO2 + ACP + 6-methyl-3-oxo-heptanoyl-ACP in the cytosol. 4-methyl-pentanoyl-ACP:malonyl-[acyl-carrier-protein] C-acyltransferase (decarboxylating) (EC 2.3.1.0), encoded by (smc01785 and (smc00574 or smc04273 or smc04275)) or smc00327.
- H+ + NADPH + 6-methyl-3-oxo-heptanoyl-ACP <-> NADP + 6-methyl-3-hydroxy-heptanoyl-ACP in the cytosol. 6-methyl-3-oxo-heptanoyl-ACP:NADP+ oxidoreductase (EC 1.1.1.0), encoded by smc02522 or smc00778 or smc00264 or smb20871 or sma1629 or sma1398 or smc02037 or smc00372 or smc01157 or smc00136 or smc01571 or sma2019 or smc00572 or smc04391 or smc02041 or smb21474 or sma2165 or sma1367 or smb20210 or smc01991 or sma1629 or smc00268 or smc00880.
- 6-methyl-3-hydroxy-heptanoyl-ACP <-> H2O + 6-methyl-trans-hept-2-enoyl-ACP in the cytosol. 6-methyl-3-hydroxy-heptanoyl-ACP hydro-lyase (EC 4.2.1.0), encoded by smc02092 or smc04277.
- H+ + NADPH + 6-methyl-trans-hept-2-enoyl-ACP -> NADP + 6-methyl-heptanoyl-ACP in the cytosol. 6-methyl-trans-hept-2-enoyl-ACP:NADP+ oxidoreductase (A-specific) (EC 1.3.1.0), encoded by smb20493.
- H+ + NADH + 6-methyl-trans-hept-2-enoyl-ACP -> NAD + 6-methyl-heptanoyl-ACP in the cytosol. 6-methyl-trans-hept-2-enoyl-ACP:NAD+ oxidoreductase (A-specific) (EC 1.3.1.0), encoded by smc00005 or smc00326.
- H+ + Malonyl-acyl-carrierprotein- + 5-methyl-hexanoyl-ACP -> CO2 + ACP + 7-methyl-3-oxo-octanoyl-ACP in the cytosol. 5-methyl-hexanoyl-ACP:malonyl-[acyl-carrier-protein] C-acyltransferase (decarboxylating) (EC 2.3.1.0), encoded by (smc01785 and (smc00574 or smc04273 or smc04275)) or smc00327.
- H+ + NADPH + 7-methyl-3-oxo-octanoyl-ACP <-> NADP + 7-methyl-3-hydroxy-octanoyl-ACP in the cytosol. 7-methyl-3-oxo-octanoyl-ACP:NADP+ oxidoreductase (EC 1.1.1.0), encoded by smc02522 or smc00778 or smc00264 or smb20871 or sma1629 or sma1398 or smc02037 or smc00372 or smc01157 or smc00136 or smc01571 or sma2019 or smc00572 or smc04391 or smc02041 or smb21474 or sma2165 or sma1367 or smb20210 or smc01991 or sma1629 or smc00268 or smc00880.
- 7-methyl-3-hydroxy-octanoyl-ACP <-> H2O + 7-methyl-trans-oct-2-enoyl-ACP in the cytosol. 7-methyl-3-hydroxy-octanoyl-ACP hydro-lyase (EC 4.2.1.0), encoded by smc02092 or smc04277.